Aminobenzoate degradation in Gardnerella vaginalis
Subsystem of 2702.437 (emmamglass/bacterialvaginosis_interactions), a genome-scale metabolic model of Gardnerella vaginalis. It holds 4 reactions and 4 genes.
The model file names no subsystems; reactions are grouped by the subsystem or pathway that their identifiers have in BiGG, VMH, KEGG or MetaCyc, so a group may be only a fragment of its pathway.
The model names genes by KEGG entries, such as phr:C6569_00880. These are probably homologs, not this organism's own genes.

reaction | equation | compartment | EC | gene rule | PMID
nitrosobenzene:NADP+ oxidoreductase | Nitrobenzol + NADPH + H+ ⇌ Nitrosobenzene + H2O + NADP | cytosol | 1.7.1.- | ag:AAK26512 | -
hydroxylaminobenzene:NADP+ oxidoreductase | NADPH + H+ + Nitrosobenzene ⇌ N-Hydroxyarylamine + NADP | cytosol | 1.7.1.- | ag:AAK26512 | -
vanillin:NAD oxidoreductase | Vanillin + H2O + NAD ⇌ Vanillate + NADH + 2 H+ | cytosol | 1.2.1.67 | phr:C6569_00880 | -
Acylamide aminohydrolase | Benzamide + H2O → Benzoate + NH3 | cytosol | 3.5.1.4 | lagg:B0E33_10030 or vei:Veis_0353 | -

Genes: ag:AAK26512, phr:C6569_00880, lagg:B0E33_10030, vei:Veis_0353